82541.19 (emmamglass/ProbioticsAndWomensHealth): fatty acid beta-oxidation II (peroxisome)
Organism: Cupriavidus gilardii
3 reactions and 27 genes.
The model file names no subsystems; reactions are grouped by the subsystem or pathway that their identifiers have in BiGG, VMH, KEGG or MetaCyc, so a group may be only a fragment of its pathway.
Gene identifiers with a prefix, such as cgd:CR3_3108, appear to be sequence matches in KEGG and can belong to other species.

1. Acyl-Coa Oxidase (rxn35692_c), EC 1.3.3.6
   Myristoyl-CoA + O2 => H2O2 + (2E)-Tetradecenoyl-CoA  (cytosol)
   Genes: cgd:CR3_3108 or cuh:BJN34_24045 or reh:H16_B0722 or axe:P40_21395 or sen:SACE_5025 or strc:AA958_29420 or rme:Rmet_5357 or fre:Franean1_4497 or rpt:Rpal_0885 or cgd:CR3_3066 or cgd:CR3_1771 or bcew:DM40_2800 or rpj:N234_27510 or rme:Rmet_5358 or cgd:CR3_3895 or boz:DBV39_08730 or reh:H16_B0721 or cgd:CR3_0891 or cgd:CR3_1009 or cgd:CR3_4505 or hdt:HYPDE_28608

2. Acyl-Coa Oxidase (rxn35691_c), EC 1.3.3.6
   O2 + Palmitoyl-CoA => H2O2 + (2E)-Hexadecenoyl-CoA  (cytosol)
   Genes: cgd:CR3_3108 or cuh:BJN34_24045 or reh:H16_B0722 or axe:P40_21395 or sen:SACE_5025 or strc:AA958_29420 or rme:Rmet_5357 or fre:Franean1_4497 or rpt:Rpal_0885 or cgd:CR3_3066 or cgd:CR3_1771 or bcew:DM40_2800 or rpj:N234_27510 or rme:Rmet_5358 or cgd:CR3_3895 or boz:DBV39_08730 or reh:H16_B0721 or cgd:CR3_0891 or cgd:CR3_1009 or cgd:CR3_4505 or hdt:HYPDE_28608

3. Acyl-Coa Oxidase (rxn35693_c), EC 1.3.3.6
   Hexanoyl-CoA + O2 => H2O2 + (2E)-Hexenoyl-CoA  (cytosol)
   Genes: cgd:CR3_3108 or cuh:BJN34_24045 or reh:H16_B0722 or reh:H16_B0752 or axe:P40_21395 or sen:SACE_5025 or palg:HFP57_14405 or fnu:FN1424 or strc:AA958_29420 or gps:C427_1949 or rme:Rmet_5357 or fre:Franean1_4497 or rpt:Rpal_0885 or cgd:CR3_3066 or cgd:CR3_1771 or bcew:DM40_2800 or rpj:N234_27510 or rme:Rmet_5358 or cgd:CR3_0081 or cgd:CR3_3895 or boz:DBV39_08730 or reh:H16_B0721 or pall:UYA_13520 or cgd:CR3_0891 or cgd:CR3_1009 or cgd:CR3_4505 or hdt:HYPDE_28608

Genes: cgd:CR3_3108, cuh:BJN34_24045, reh:H16_B0722, axe:P40_21395, sen:SACE_5025, strc:AA958_29420, rme:Rmet_5357, fre:Franean1_4497, rpt:Rpal_0885, cgd:CR3_3066, cgd:CR3_1771, bcew:DM40_2800, rpj:N234_27510, rme:Rmet_5358, cgd:CR3_3895, boz:DBV39_08730, reh:H16_B0721, cgd:CR3_0891, cgd:CR3_1009, cgd:CR3_4505, hdt:HYPDE_28608, reh:H16_B0752, palg:HFP57_14405, fnu:FN1424, gps:C427_1949, cgd:CR3_0081, pall:UYA_13520